Lysine metabolism in Pseudomonas putida KT2440
Subsystem of CA1 (SystemsBioinformatics/pub-data), a genome-scale metabolic model of Pseudomonas putida KT2440. It holds 17 reactions and 14 genes.
The model file names no subsystems; reactions are grouped by the subsystem or pathway that their identifiers have in BiGG, VMH, KEGG or MetaCyc, so a group may be only a fragment of its pathway.

1. Lysine oxygenase, EC 1.13.12.2
   O2 + L-Lysine => H2O + H+ + CO2 + 5-Aminopentanamide  (cytosol)
   Genes: PP_0383
   Note: RHEA: 14601;14602;14603;14604
BioCyc: META:LYSINE-2-MONOOXYGENASE-RXN
MetaNetX (MNX) Equation: MNXR3347
KEGG Reaction: R00449

2. APENTAMAH, EC 3.5.1.30
   H2O + 5-Aminopentanamide => 5-Aminopentanoate + Ammonia  (cytosol)
   Genes: PP_0382
   Note: RHEA: 15677;15678;15679;15680
BioCyc: META:5-AMINOPENTANAMIDASE-RXN
MetaNetX (MNX) Equation: MNXR739
KEGG Reaction: R02273

3. 5-aminopentanoate:2-oxoglutarate aminotransferase, EC 2.6.1.48
   2-Oxoglutarate + 5-Aminopentanoate <=> L-Glutamate + 5-Oxopentanoate  (cytosol)
   Genes: PP_0214
   Note: BioCyc: META:VAGL-RXN
MetaNetX (MNX) Equation: MNXR30727
KEGG Reaction: R02274
RHEA: 10212;10213;10214;10215
UniPathway Reaction: UCR02274;UER00845

4. 2 aminoadipate transaminase, EC 2.6.1.39
   L-Glutamate + 2 Oxoadipate <=> 2-Oxoglutarate + L 2 Aminoadipate  (cytosol)
   Note: BioCyc: META:2-AMINOADIPATE-AMINOTRANSFERASE-RXN
MetaNetX (MNX) Equation: MNXR30562
KEGG Reaction: R01939
RHEA: 12601;12602;12603;12604
UniPathway Reaction: UCR01939;UER00031;UER00838

5. D Lysine2 oxoglutarate aminotransferase
   2-Oxoglutarate + D-Lysine <=> D-Glutamate + 6-Amino-2-oxohexanoate  (cytosol)
   Genes: PP_3590
   Note: RHEA: 30875;30876;30877;30878
MetaNetX (MNX) Equation: MNXR1619

6. PPD2CSPp spontaneous cyclization reaction
   6-Amino-2-oxohexanoate <=> H2O + Delta1-Piperideine-2-carboxylate  (cytosol)
   Note: RHEA: 31067;31068;31069;31070
BioPath Reaction: RXN00360
MetaNetX (MNX) Equation: MNXR68367
KEGG Reaction: R04175
BioCyc: META:RXN-8172

7. L PipecolateNADP 2 oxidoreductase, EC 1.5.1.21
   H+ + Nicotinamide adenine dinucleotide phosphate - reduced + Delta1-Piperideine-2-carboxylate => Nicotinamide adenine dinucleotide phosphate + L-Pipecolate  (cytosol)
   Genes: PP_3591
   Note: BioCyc: META:RXN-8166
BioPath Reaction: RXN01360
MetaNetX (MNX) Equation: MNXR68119
RHEA: 12524;12525;12526;12527
KEGG Reaction: R02203

8. L Pipecolateoxygen 1 6 oxidoreductase, EC 1.5.3.7
   O2 + L-Pipecolate => Hydrogen peroxide + H+ + 2,3,4,5-Tetrahydropyridine-2-carboxylate  (cytosol)
   Genes: PP_5257
   Note: RHEA: 11992;11993;11994;11995
BioCyc: META:L-PIPECOLATE-OXIDASE-RXN
MetaNetX (MNX) Equation: MNXR3261
KEGG Reaction: R02204

9. AAPSAS, EC 1.2.1.31, 1.4.1.18
   H2O + H+ + 2,3,4,5-Tetrahydropyridine-2-carboxylate <=> L 2 Aminoadipate 6 semialdehyde  (cytosol)

10. L-aminoadipate-semialdehyde dehydrogenase (NADH), EC 1.2.1.31
   H2O + Nicotinamide adenine dinucleotide + L 2 Aminoadipate 6 semialdehyde => 2 H+ + Nicotinamide adenine dinucleotide - reduced + L 2 Aminoadipate  (cytosol)
   Genes: PP_5258
   Note: BioCyc: META:ALLYSINE-DEHYDROG-RXN
BioPath Reaction: RXN00722
MetaNetX (MNX) Equation: MNXR68238
KEGG Reaction: R03102
RHEA: 12308;12309;12310;12311
UniPathway Reaction: UCR03102;UER00985

11. D Lysinepyruvate aminotransferase
   Pyruvate + D-Lysine <=> D-Alanine + 6-Amino-2-oxohexanoate  (cytosol)
   Genes: PP_3590
   Note: MetaNetX (MNX) Equation: MNXR1620

12. Glutarate-semialdehyde:NAD+ oxidoreductase, EC 1.2.1.20
   H2O + Nicotinamide adenine dinucleotide + 5-Oxopentanoate => 2 H+ + Nicotinamide adenine dinucleotide - reduced + Glutarate  (cytosol)
   Genes: PP_0213 or PP_2463 or PP_2488 or PP_4422
   Note: BioCyc: META:GLUTARATE-SEMIALDEHYDE-DEHYDROGENASE-RXN
MetaNetX (MNX) Equation: MNXR4009
KEGG Reaction: R02401
RHEA: 12064;12065;12066;12067
UniPathway Reaction: UCR02401;UER00846

13. Glutaryl-CoA synthetase, EC 6.2.1.6
   ATP + Coenzyme A + Glutarate => ADP + Phosphate + Glutaryl-CoA  (cytosol)
   Note: RHEA: 14169;14170;14171;14172
BioCyc: META:GLUTARATE--COA-LIGASE-RXN
MetaNetX (MNX) Equation: MNXR2669
KEGG Reaction: R02402

14. Glutaryl-CoA dehydrogenase (citosol), EC 1.3.99.7
   H+ + Flavin adenine dinucleotide oxidized + Glutaryl-CoA => CO2 + Flavin adenine dinucleotide reduced + Crotonoyl-CoA  (cytosol)
   Genes: PP_0158
   Note: RHEA: 13389;13390;13391;13392;30847;30848;30849;30850
MetaNetX (MNX) Equation: MNXR83034
KEGG Reaction: R02487

15. Lysine racemase, EC 5.1.1.9
   L-Lysine <=> D-Lysine  (cytosol)
   Note: RHEA: 22864;22865;22866;22867
BioCyc: META:LYSINE-RACEMASE-RXN
MetaNetX (MNX) Equation: MNXR3352
KEGG Reaction: R00460

16. 2 Oxoadipatelipoamde 2 oxidoreductase decarboxylating and acceptor succinylating, EC 1.2.4.2
   H+ + 2 Oxoadipate + Lipoamide => CO2 + S-Glutaryldihydrolipoamide  (cytosol)
   Genes: PP_4188
   Note: MetaNetX (MNX) Equation: MNXR69602

17. Glutaryl CoAdihydrolipoamide S succinyltransferase, EC 2.3.1.61
   Coenzyme A + S-Glutaryldihydrolipoamide => Dihydrolipoamide + Glutaryl-CoA  (cytosol)
   Genes: PP_4189
   Note: MetaNetX (MNX) Equation: MNXR69152

Genes: PP_3591, PP_5258, PP_0382, PP_0214, PP_3590, PP_4189, PP_0158, PP_5257, PP_0383, PP_4188, PP_0213, PP_2463, PP_2488, PP_4422